Glycerophospholipid metabolism in Sphingopyxis macrogoltabida
Subsystem of KBase model GCF_001314325.1, a genome-scale metabolic model of Sphingopyxis macrogoltabida. It holds 91 reactions and 19 genes.
The model file names no subsystems; reactions are grouped by the subsystem or pathway that their identifiers have in BiGG, VMH, KEGG or MetaCyc, so a group may be only a fragment of its pathway.

1. Lysophospholipase L1 (2-acylglycerophosphoethanolamine, n-C16:1) (periplasm), EC 3.1.1.5
   H2O + 1-Acyl-sn-glycero-3-phosphoethanolamine hexadec-9-enoyl <=> H+ + Glycerophosphoethanolamine + hexadecenoate  (cytosol)
   Genes: LH19_RS26170 and LH19_RS02505 and LH19_RS10105

2. Lysophospholipase L2 (2-acylglycerophosphoethanolamine, n-C12:0), EC 3.1.1.5
   H2O + 2-Acyl-sn-glycero-3-phosphoethanolamine dodecanoyl <=> H+ + Glycerophosphoethanolamine + ddca  (cytosol)
   Genes: LH19_RS02505 and LH19_RS10105 and LH19_RS26170

3. Lysophospholipase L1 (2-acylglycerophosphoethanolamine, n-C18:1) (periplasm), EC 3.1.1.5
   H2O + L-2-Lysophosphatidylethanolamine <=> H+ + Glycerophosphoethanolamine + octadecenoate  (cytosol)
   Genes: LH19_RS26170 and LH19_RS02505 and LH19_RS10105

4. Lysophospholipase L2 (2-acylglycerophosphoethanolamine, n-C16:0), EC 3.1.1.5
   H2O + 2-Acyl-sn-glycero-3-phosphoethanolamine (n-C16:0) <=> H+ + Palmitate + Glycerophosphoethanolamine  (cytosol)
   Genes: LH19_RS26170 and LH19_RS02505 and LH19_RS10105

5. Lysophospholipase L1 (2-acylglycerophosphotidate, n-C16:0) (periplasm), EC 3.1.1.5
   H2O + 1-hexadecanoyl-sn-glycerol 3-phosphate <=> 2 H+ + Glycerol-3-phosphate + Palmitate  (cytosol)
   Genes: LH19_RS26170 and LH19_RS02505 and LH19_RS10105

6. Lysophospholipase L2 (2-acylglycerophosphotidate, n-C12:0), EC 3.1.1.5
   H2O + 2-dodecanoyl-sn-glycerol 3-phosphate <=> 2 H+ + Glycerol-3-phosphate + ddca  (cytosol)
   Genes: LH19_RS02505 and LH19_RS10105 and LH19_RS26170

7. Lysophospholipase L1 (2-acylglycerophosphotidate, n-C12:0) (periplasm), EC 3.1.1.5
   H2O + 1-dodecanoyl-sn-glycerol 3-phosphate <=> H+ + Glycerol-3-phosphate + ddca  (cytosol)
   Genes: LH19_RS02505 and LH19_RS10105 and LH19_RS26170

8. Lysophospholipase L2 (2-acylglycerophosphotidate, n-C18:1), EC 3.1.1.5
   H2O + 2-octadec-11-enoyl-sn-glycerol 3-phosphate <=> 2 H+ + Glycerol-3-phosphate + octadecenoate  (cytosol)
   Genes: LH19_RS02505 and LH19_RS10105 and LH19_RS26170

9. Lysophospholipase L1 (2-acylglycerophosphotidate, n-C18:1) (periplasm), EC 3.1.1.5
   H2O + 1-octadec-11-enoyl-sn-glycerol 3-phosphate <=> 2 H+ + Glycerol-3-phosphate + octadecenoate  (cytosol)
   Genes: LH19_RS02505 and LH19_RS10105 and LH19_RS26170

10. sn-Glycerol-3-phosphate:NADP+ 2-oxidoreductase, EC 1.1.1.94
   NADP + Glycerol-3-phosphate <=> NADPH + H+ + Glycerone-phosphate  (cytosol)
   Genes: LH19_RS23245 and LH19_RS02515
   KEGG R00844

11. sn-Glycerol-3-phosphate:NAD+ 2-oxidoreductase, EC 1.1.1.8, 1.1.1.94
   NAD + Glycerol-3-phosphate <=> NADH + H+ + Glycerone-phosphate  (cytosol)
   Genes: LH19_RS23245 and LH19_RS02515
   KEGG R00842

12. sn-Glycerol-3-phosphate:(acceptor) 2-oxidoreductase, EC 1.1.5.3, 1.1.99.5
   FAD + H+ + Glycerol-3-phosphate <=> Glycerone-phosphate + FADH2  (cytosol)
   Genes: LH19_RS02465
   KEGG R00848

13. glycerol-3-phosphate acyltransferase (C18:0), EC 2.3.1.15
   H+ + Glycerol-3-phosphate + Octadecanoyl-ACP => ACP + 1-octadecanoyl-sn-glycerol 3-phosphate  (cytosol)
   Genes: LH19_RS02490 or (LH19_RS15105 and LH19_RS07690)

14. Lysophospholipase L1 (2-acylglycerophosphotidate, n-C18:0) (periplasm), EC 3.1.1.5
   H2O + 1-octadecanoyl-sn-glycerol 3-phosphate <=> H+ + Glycerol-3-phosphate + ocdca  (cytosol)
   Genes: LH19_RS26170 and LH19_RS02505 and LH19_RS10105

15. Phosphatidylglycerol synthase (n-C16:0), EC 2.7.8.5
   Glycerol-3-phosphate + CDP-1,2-dihexadecanoylglycerol <=> CMP + Phosphatidylglycerophosphate dihexadecanoyl  (cytosol)
   Genes: LH19_RS07330

16. Phosphatidylglycerol synthase (n-C18:1), EC 2.7.8.5
   Glycerol-3-phosphate + CDP-1,2-dioctadec-11-enoylglycerol <=> CMP + Phosphatidylglycerophosphate dioctadec-11-enoyl  (cytosol)
   Genes: LH19_RS07330

17. Lysophospholipase L2 (2-acylglycerophosphotidate, n-C18:0), EC 3.1.1.5
   H2O + 2-octadecanoyl-sn-glycerol 3-phosphate <=> 2 H+ + Glycerol-3-phosphate + ocdca  (cytosol)
   Genes: LH19_RS26170 and LH19_RS02505 and LH19_RS10105

18. Lysophospholipase L2 (2-acylglycerophosphotidate, n-C16:1), EC 3.1.1.5
   H2O + 2-hexadec-9-enoyl-sn-glycerol 3-phosphate <=> 2 H+ + Glycerol-3-phosphate + hexadecenoate  (cytosol)
   Genes: LH19_RS02505 and LH19_RS10105 and LH19_RS26170

19. glycerol-3-phosphate acyltransferase (C12:0), EC 2.3.1.15
   Glycerol-3-phosphate + Dodecanoyl-ACP => ACP + 1-dodecanoyl-sn-glycerol 3-phosphate  (cytosol)
   Genes: LH19_RS02490 or (LH19_RS15105 and LH19_RS07690)

20. 1-tetradecanoyl-sn-glycerol 3-phosphate O-acyltransferase (n-C12:0), EC 2.3.1.51
   H+ + Dodecanoyl-ACP + 1-dodecanoyl-sn-glycerol 3-phosphate => ACP + 1,2-didodecanoyl-sn-glycerol 3-phosphate  (cytosol)
   Genes: LH19_RS02485 and LH19_RS23180 and LH19_RS16485

21. CDP-diacylglycerol synthetase (n-C12:0), EC 2.7.7.41
   CTP + 1,2-didodecanoyl-sn-glycerol 3-phosphate <=> PPi + H+ + CDP-1,2-didodecanoylglycerol  (cytosol)
   Genes: LH19_RS16250

22. Phosphatidylserine syntase (n-C12:0), EC 2.7.8.8
   L-Serine + CDP-1,2-didodecanoylglycerol => CMP + 2 H+ + phosphatidylserine didodecanoyl  (cytosol)
   Genes: LH19_RS16285

23. Phosphatidylserine decarboxylase (n-C12:0), EC 4.1.1.65
   2 H+ + phosphatidylserine didodecanoyl <=> CO2 + phosphatidylethanolamine didodecanoyl  (cytosol)
   Genes: LH19_RS11225 and LH19_RS16290

24. Phosphatidylglycerol synthase (n-C12:0), EC 2.7.8.5
   Glycerol-3-phosphate + CDP-1,2-didodecanoylglycerol <=> CMP + Phosphatidylglycerophosphate didodecanoyl  (cytosol)
   Genes: LH19_RS07330

25. Phosphatidylglycerol synthase (n-C18:0), EC 2.7.8.5
   Glycerol-3-phosphate + CDP-1,2-dioctadecanoylglycerol <=> CMP + Phosphatidylglycerophosphate dioctadecanoyl  (cytosol)
   Genes: LH19_RS07330

26. phosphatidylglycerol phosphate phosphatase (n-C18:0), EC 3.1.3.27
   H2O + Phosphatidylglycerophosphate dioctadecanoyl => Phosphate + H+ + Phosphatidylglycerol dioctadecanoyl  (cytosol)

27. Lysophospholipase L2 (2-acylglycerophosphotidate, n-C16:0), EC 3.1.1.5
   H2O + 2-hexadecanoyl-sn-glycerol 3-phosphate <=> 2 H+ + Glycerol-3-phosphate + Palmitate  (cytosol)
   Genes: LH19_RS02505 and LH19_RS10105 and LH19_RS26170

28. glycerol-3-phosphate acyltransferase (C14:0), EC 2.3.1.15
   Glycerol-3-phosphate + Myristoyl-ACP => ACP + 1-tetradecanoyl-sn-glycerol 3-phosphate  (cytosol)
   Genes: LH19_RS02490 or (LH19_RS15105 and LH19_RS07690)

29. 1-tetradecanoyl-sn-glycerol 3-phosphate O-acyltransferase (n-C14:0), EC 2.3.1.51
   H+ + Myristoyl-ACP + 1-tetradecanoyl-sn-glycerol 3-phosphate => ACP + 1,2-ditetradecanoyl-sn-glycerol 3-phosphate  (cytosol)
   Genes: LH19_RS02485 and LH19_RS23180 and LH19_RS16485

30. CDP-diacylglycerol synthetase (n-C14:0), EC 2.7.7.41
   CTP + 1,2-ditetradecanoyl-sn-glycerol 3-phosphate <=> PPi + H+ + CDP-1,2-ditetradecanoylglycerol  (cytosol)
   Genes: LH19_RS16250

31. Phosphatidylserine syntase (n-C14:0), EC 2.7.8.8
   L-Serine + CDP-1,2-ditetradecanoylglycerol => CMP + 2 H+ + phosphatidylserine ditetradecanoyl  (cytosol)
   Genes: LH19_RS16285

32. Phosphatidylserine decarboxylase (n-C14:0), EC 4.1.1.65
   2 H+ + phosphatidylserine ditetradecanoyl <=> CO2 + phosphatidylethanolamine ditetradecanoyl  (cytosol)
   Genes: LH19_RS11225 and LH19_RS16290

33. Phosphatidylglycerol synthase (n-C14:0), EC 2.7.8.5
   Glycerol-3-phosphate + CDP-1,2-ditetradecanoylglycerol <=> CMP + Phosphatidylglycerophosphate ditetradecanoyl  (cytosol)
   Genes: LH19_RS07330

34. Lysophospholipase L1 (2-acylglycerophosphotidate, n-C14:0) (periplasm), EC 3.1.1.5
   H2O + 1-tetradecanoyl-sn-glycerol 3-phosphate <=> H+ + Glycerol-3-phosphate + Myristic acid  (cytosol)
   Genes: LH19_RS02505 and LH19_RS10105 and LH19_RS26170

35. glycerol-3-phosphate acyltransferase (C18:1), EC 2.3.1.15
   2 H+ + Glycerol-3-phosphate + Octadecenoyl-ACP => ACP + 1-octadec-11-enoyl-sn-glycerol 3-phosphate  (cytosol)
   Genes: LH19_RS02490 or (LH19_RS15105 and LH19_RS07690)

36. 1-octadec-7-enoyl-sn-glycerol 3-phosphate O-acyltransferase (n-C18:1), EC 2.3.1.51
   H+ + Octadecenoyl-ACP + 1-octadec-11-enoyl-sn-glycerol 3-phosphate => ACP + 1,2-dioctadec-11-enoyl-sn-glycerol 3-phosphate  (cytosol)
   Genes: LH19_RS02485 and LH19_RS23180 and LH19_RS16485

37. CDP-diacylglycerol synthetase (n-C18:1), EC 2.7.7.41
   CTP + 1,2-dioctadec-11-enoyl-sn-glycerol 3-phosphate <=> PPi + H+ + CDP-1,2-dioctadec-11-enoylglycerol  (cytosol)
   Genes: LH19_RS16250

38. Phosphatidylserine syntase (n-C18:1), EC 2.7.8.8
   L-Serine + CDP-1,2-dioctadec-11-enoylglycerol => CMP + 2 H+ + phosphatidylserine dioctadec-11-enoyl  (cytosol)
   Genes: LH19_RS16285

39. Phosphatidylserine decarboxylase (n-C18:1), EC 4.1.1.65
   2 H+ + phosphatidylserine dioctadec-11-enoyl <=> CO2 + phosphatidylethanolamine dioctadec-11-enoyl  (cytosol)
   Genes: LH19_RS11225 and LH19_RS16290

40. Phosphatidylglycerol synthase (n-C14:1), EC 2.7.8.5
   Glycerol-3-phosphate + CDP-1,2-ditetradec-7-enoylglycerol <=> CMP + Phosphatidylglycerophosphate ditetradec-7-enoyl  (cytosol)
   Genes: LH19_RS07330

41. Lysophospholipase L2 (2-acylglycerophosphotidate, n-C14:0), EC 3.1.1.5
   H2O + 2-tetradecanoyl-sn-glycerol 3-phosphate <=> 2 H+ + Glycerol-3-phosphate + Myristic acid  (cytosol)
   Genes: LH19_RS26170 and LH19_RS02505 and LH19_RS10105

42. glycerol-3-phosphate acyltransferase (C14:1), EC 2.3.1.15
   2 H+ + Glycerol-3-phosphate + Tetradecenoyl-ACP => ACP + 1-tetradec-7-enoyl-sn-glycerol 3-phosphate  (cytosol)
   Genes: LH19_RS02490 or (LH19_RS15105 and LH19_RS07690)

43. Lysophospholipase L1 (2-acylglycerophosphotidate, n-C14:1) (periplasm), EC 3.1.1.5
   H2O + 1-tetradec-7-enoyl-sn-glycerol 3-phosphate => 2 H+ + Glycerol-3-phosphate + tetradecenoate  (cytosol)
   Genes: LH19_RS26170 and LH19_RS02505 and LH19_RS10105

44. glycerol-3-phosphate acyltransferase (C16:1), EC 2.3.1.15
   2 H+ + Glycerol-3-phosphate + Hexadecenoyl-ACP => ACP + 1-hexadec-9-enoyl-sn-glycerol 3-phosphate  (cytosol)
   Genes: LH19_RS02490 or (LH19_RS15105 and LH19_RS07690)

45. 1-hexadec-7-enoyl-sn-glycerol 3-phosphate O-acyltransferase (n-C16:1), EC 2.3.1.51
   H+ + Hexadecenoyl-ACP + 1-hexadec-9-enoyl-sn-glycerol 3-phosphate => ACP + 1,2-dihexadec-9-enoyl-sn-glycerol 3-phosphate  (cytosol)
   Genes: LH19_RS02485 and LH19_RS16485 and LH19_RS23180

46. CDP-diacylglycerol synthetase (n-C16:1), EC 2.7.7.41
   CTP + 1,2-dihexadec-9-enoyl-sn-glycerol 3-phosphate <=> PPi + H+ + CDP-1,2-dihexadec-9-enoylglycerol  (cytosol)
   Genes: LH19_RS16250

47. Phosphatidylserine syntase (n-C16:1), EC 2.7.8.8
   L-Serine + CDP-1,2-dihexadec-9-enoylglycerol => CMP + 2 H+ + phosphatidylserine dihexadec-9-enoyl  (cytosol)
   Genes: LH19_RS16285

48. Phosphatidylserine decarboxylase (n-C16:1), EC 4.1.1.65
   2 H+ + phosphatidylserine dihexadec-9-enoyl <=> CO2 + phosphatidylethanolamine dihexadec-9enoyl  (cytosol)
   Genes: LH19_RS11225 and LH19_RS16290

49. Phosphatidylglycerol synthase (n-C16:1), EC 2.7.8.5
   Glycerol-3-phosphate + CDP-1,2-dihexadec-9-enoylglycerol <=> CMP + Phosphatidylglycerophosphate dihexadec-9-enoyl  (cytosol)
   Genes: LH19_RS07330

50. Lysophospholipase L1 (2-acylglycerophosphotidate, n-C16:1) (periplasm), EC 3.1.1.5
   H2O + 1-hexadec-9-enoyl-sn-glycerol 3-phosphate <=> 2 H+ + Glycerol-3-phosphate + hexadecenoate  (cytosol)
   Genes: LH19_RS02505 and LH19_RS10105 and LH19_RS26170

51. glycerol-3-phosphate acyltransferase (C16:0), EC 2.3.1.15
   2 H+ + Glycerol-3-phosphate + Palmitoyl-ACP => ACP + 1-hexadecanoyl-sn-glycerol 3-phosphate  (cytosol)
   Genes: LH19_RS02490 or (LH19_RS15105 and LH19_RS07690)

52. 1-hexadecanoyl-sn-glycerol 3-phosphate O-acyltransferase (n-C16:0), EC 2.3.1.51
   H+ + Palmitoyl-ACP + 1-hexadecanoyl-sn-glycerol 3-phosphate => ACP + 1,2-dihexadecanoyl-sn-glycerol 3-phosphate  (cytosol)
   Genes: LH19_RS02485 and LH19_RS16485 and LH19_RS23180

53. CDP-diacylglycerol synthetase (n-C16:0), EC 2.7.7.41
   CTP + 1,2-dihexadecanoyl-sn-glycerol 3-phosphate <=> PPi + H+ + CDP-1,2-dihexadecanoylglycerol  (cytosol)
   Genes: LH19_RS16250

54. Phosphatidylserine syntase (n-C16:0), EC 2.7.8.8
   L-Serine + CDP-1,2-dihexadecanoylglycerol => CMP + 2 H+ + phosphatidylserine dihexadecanoyl  (cytosol)
   Genes: LH19_RS16285

55. Phosphatidylserine decarboxylase (n-C16:0), EC 4.1.1.65
   2 H+ + phosphatidylserine dihexadecanoyl <=> CO2 + phosphatidylethanolamine dihexadecanoyl  (cytosol)
   Genes: LH19_RS11225 and LH19_RS16290

56. Lysophospholipase L1 (2-acylglycerophosphoglycerol, n-C16:1) (periplasm), EC 3.1.1.5
   H2O + 1-Acyl-sn-glycero-3-phosphoglycerol hexadec-9-enoyl <=> H+ + Glycerophosphoglycerol + hexadecenoate  (cytosol)
   Genes: LH19_RS26170 and LH19_RS02505 and LH19_RS10105

57. Glycerophosphodiester phosphodiesterase (Glycerophosphoglycerol), EC 3.1.4.46
   H2O + Glycerophosphoglycerol => H+ + Glycerol-3-phosphate + Glycerol  (cytosol)
   Genes: LH19_RS20720 and LH19_RS01510

58. Lysophospholipase L2 (2-acylglycerophosphoglycerol, n-C12:0), EC 3.1.1.5
   H2O + 2-Acyl-sn-glycero-3-phosphoglycerol dodecanoyl <=> H+ + ddca + Glycerophosphoglycerol  (cytosol)
   Genes: LH19_RS26170 and LH19_RS02505 and LH19_RS10105

59. Lysophospholipase L1 (2-acylglycerophosphoethanolamine, n-C12:0) (periplasm), EC 3.1.1.5
   H2O + 1-Acyl-sn-glycero-3-phosphoethanolamine dodecanoyl <=> H+ + Glycerophosphoethanolamine + ddca  (cytosol)
   Genes: LH19_RS26170 and LH19_RS02505 and LH19_RS10105

60. Lysophospholipase L2 (2-acylglycerophosphoethanolamine, n-C18:1), EC 3.1.1.5
   H2O + 2-Acyl-sn-glycero-3-phosphoethanolamine octadec-11-enoyl <=> H+ + Glycerophosphoethanolamine + octadecenoate  (cytosol)
   Genes: LH19_RS26170 and LH19_RS02505 and LH19_RS10105

61. Lysophospholipase L2 (2-acylglycerophosphoethanolamine, n-C14:0), EC 3.1.1.5
   H2O + 2-Acyl-sn-glycero-3-phosphoethanolamine tetradecanoyl <=> H+ + Glycerophosphoethanolamine + Myristic acid  (cytosol)
   Genes: LH19_RS02505 and LH19_RS10105 and LH19_RS26170

62. Lysophospholipase L2 (2-acylglycerophosphoethanolamine, n-C18:0), EC 3.1.1.5
   H2O + 2-Acyl-sn-glycero-3-phosphoethanolamine (n-C18:0) <=> H+ + Glycerophosphoethanolamine + ocdca  (cytosol)
   Genes: LH19_RS02505 and LH19_RS10105 and LH19_RS26170

63. Lysophospholipase L1 (2-acylglycerophosphoethanolamine, n-C14:0) (periplasm), EC 3.1.1.5
   H2O + 1-Acyl-sn-glycero-3-phosphoethanolamine tetradecanoyl <=> H+ + Glycerophosphoethanolamine + Myristic acid  (cytosol)
   Genes: LH19_RS02505 and LH19_RS10105 and LH19_RS26170

64. sn-Glycero-3-phosphoethanolamine glycerophosphohydrolase, EC 3.1.4.2, 3.1.4.46
   H2O + Glycerophosphoethanolamine => H+ + Glycerol-3-phosphate + Aminoethanol  (cytosol)
   Genes: LH19_RS20720 and LH19_RS01510
   KEGG R01470

65. Lysophospholipase L1 (2-acylglycerophosphoethanolamine, n-C16:0) (periplasm), EC 3.1.1.5
   H2O + 1-Acyl-sn-glycero-3-phosphoethanolamine hexadecanoyl <=> H+ + Palmitate + Glycerophosphoethanolamine  (cytosol)
   Genes: LH19_RS02505 and LH19_RS10105 and LH19_RS26170

66. Lysophospholipase L1 (2-acylglycerophosphoglycerol, n-C16:0) (periplasm), EC 3.1.1.5
   H2O + 1-Acyl-sn-glycero-3-phosphoglycerol hexadecanoyl <=> H+ + Palmitate + Glycerophosphoglycerol  (cytosol)
   Genes: LH19_RS26170 and LH19_RS02505 and LH19_RS10105

67. Lysophospholipase L2 (2-acylglycerophosphoglycerol, n-C16:0), EC 3.1.1.5
   H2O + 2-Acyl-sn-glycero-3-phosphoglycerol hexadecanoyl <=> H+ + Palmitate + Glycerophosphoglycerol  (cytosol)
   Genes: LH19_RS26170 and LH19_RS02505 and LH19_RS10105

68. Lysophospholipase L1 (2-acylglycerophosphoglycerol, n-C18:0) (periplasm), EC 3.1.1.5
   H2O + 1-Acyl-sn-glycero-3-phosphoglycerol octadecanoyl <=> H+ + ocdca + Glycerophosphoglycerol  (cytosol)
   Genes: LH19_RS26170 and LH19_RS02505 and LH19_RS10105

69. Lysophospholipase L2 (2-acylglycerophosphoglycerol, n-C18:0), EC 3.1.1.5
   H2O + 2-Acyl-sn-glycero-3-phosphoglycerol octadecanoyl <=> H+ + ocdca + Glycerophosphoglycerol  (cytosol)
   Genes: LH19_RS26170 and LH19_RS02505 and LH19_RS10105

70. Lysophospholipase L1 (2-acylglycerophosphoglycerol, n-C14:1) (periplasm), EC 3.1.1.5
   H2O + 1-Acyl-sn-glycero-3-phosphoglycerol tetradec-7-enoyl <=> H+ + Glycerophosphoglycerol + tetradecenoate  (cytosol)
   Genes: LH19_RS26170 and LH19_RS02505 and LH19_RS10105

71. Lysophospholipase L2 (2-acylglycerophosphoglycerol, n-C14:0), EC 3.1.1.5
   H2O + 2-Acyl-sn-glycero-3-phosphoglycerol tetradecanoyl <=> H+ + Glycerophosphoglycerol + Myristic acid  (cytosol)
   Genes: LH19_RS02505 and LH19_RS10105 and LH19_RS26170

72. Lysophospholipase L2 (2-acylglycerophosphoglycerol, n-C18:1), EC 3.1.1.5
   H2O + 2-Acyl-sn-glycero-3-phosphoglycerol octadec-11-enoyl <=> H+ + Glycerophosphoglycerol + octadecenoate  (cytosol)
   Genes: LH19_RS26170 and LH19_RS02505 and LH19_RS10105

73. Lysophospholipase L1 (2-acylglycerophosphoglycerol, n-C12:0) (periplasm), EC 3.1.1.5
   H2O + 1-Acyl-sn-glycero-3-phosphoglycerol dodecanoyl <=> H+ + ddca + Glycerophosphoglycerol  (cytosol)
   Genes: LH19_RS26170 and LH19_RS02505 and LH19_RS10105

74. Lysophospholipase L1 (2-acylglycerophosphoglycerol, n-C14:0) (periplasm), EC 3.1.1.5
   H2O + 1-Acyl-sn-glycero-3-phosphoglycerol tetradecanoyl <=> H+ + Glycerophosphoglycerol + Myristic acid  (cytosol)
   Genes: LH19_RS26170 and LH19_RS02505 and LH19_RS10105

75. Lysophospholipase L1 (2-acylglycerophosphoglycerol, n-C18:1) (periplasm), EC 3.1.1.5
   H2O + 1-Acyl-sn-glycero-3-phosphoglycerol octadec-11-enoyl <=> H+ + Glycerophosphoglycerol + octadecenoate  (cytosol)
   Genes: LH19_RS02505 and LH19_RS10105 and LH19_RS26170

76. Lysophospholipase L2 (2-acylglycerophosphoglycerol, n-C16:1), EC 3.1.1.5
   H2O + 2-Acyl-sn-glycero-3-phosphoglycerol hexadec-9-enoyl <=> H+ + Glycerophosphoglycerol + hexadecenoate  (cytosol)
   Genes: LH19_RS02505 and LH19_RS10105 and LH19_RS26170

77. Lysophospholipase L2 (2-acylglycerophosphoethanolamine, n-C16:1), EC 3.1.1.5
   H2O + 2-Acyl-sn-glycero-3-phosphoethanolamine hexadec-9-enoyl <=> H+ + Glycerophosphoethanolamine + hexadecenoate  (cytosol)
   Genes: LH19_RS26170 and LH19_RS02505 and LH19_RS10105

78. Lysophospholipase L1 (2-acylglycerophosphoethanolamine, n-C14:1) (periplasm), EC 3.1.1.5
   H2O + 1-Acyl-sn-glycero-3-phosphoethanolamine tetradec-7-enoyl <=> H+ + Glycerophosphoethanolamine + tetradecenoate  (cytosol)
   Genes: LH19_RS02505 and LH19_RS10105 and LH19_RS26170

79. 1-tetradec-7-enoyl-sn-glycerol 3-phosphate O-acyltransferase (n-C14:1), EC 2.3.1.51
   H+ + Tetradecenoyl-ACP + 1-tetradec-7-enoyl-sn-glycerol 3-phosphate => ACP + 1,2-ditetradec-7-enoyl-sn-glycerol 3-phosphate  (cytosol)
   Genes: LH19_RS02485 and LH19_RS16485 and LH19_RS23180

80. CDP-diacylglycerol synthetase (n-C14:1), EC 2.7.7.41
   CTP + 1,2-ditetradec-7-enoyl-sn-glycerol 3-phosphate <=> PPi + H+ + CDP-1,2-ditetradec-7-enoylglycerol  (cytosol)
   Genes: LH19_RS16250

81. Phosphatidylserine syntase (n-C14:1), EC 2.7.8.8
   L-Serine + CDP-1,2-ditetradec-7-enoylglycerol => CMP + 2 H+ + phosphatidylserine ditetradec-7-enoyl  (cytosol)
   Genes: LH19_RS16285

82. Phosphatidylserine decarboxylase (n-C14:1), EC 4.1.1.65
   2 H+ + phosphatidylserine ditetradec-7-enoyl <=> CO2 + phosphatidylethanolamine ditetradec-7-enoyl  (cytosol)
   Genes: LH19_RS11225 and LH19_RS16290

83. 1-octadecanoyl-sn-glycerol 3-phosphate O-acyltransferase (n-C18:0), EC 2.3.1.51
   2 H+ + Octadecanoyl-ACP + 1-octadecanoyl-sn-glycerol 3-phosphate => ACP + 1,2-dioctadecanoyl-sn-glycerol 3-phosphate  (cytosol)
   Genes: LH19_RS02485 and LH19_RS23180 and LH19_RS16485

84. CDP-diacylglycerol synthetase (n-C18:0), EC 2.7.7.41
   CTP + 1,2-dioctadecanoyl-sn-glycerol 3-phosphate <=> PPi + H+ + CDP-1,2-dioctadecanoylglycerol  (cytosol)
   Genes: LH19_RS16250

85. Phosphatidylserine syntase (n-C18:0), EC 2.7.8.8
   L-Serine + CDP-1,2-dioctadecanoylglycerol => CMP + 2 H+ + phosphatidylserine dioctadecanoyl  (cytosol)
   Genes: LH19_RS16285

86. Phosphatidylserine decarboxylase (n-C18:0), EC 4.1.1.65
   2 H+ + phosphatidylserine dioctadecanoyl <=> CO2 + phosphatidylethanolamine dioctadecanoyl  (cytosol)
   Genes: LH19_RS11225 and LH19_RS16290

87. sn-Glycero-3-phosphocholine glycerophosphohydrolase, EC 3.1.4.2, 3.1.4.46
   H2O + Glycerophosphocholine => H+ + Glycerol-3-phosphate + Choline  (cytosol)
   Genes: LH19_RS20720 and LH19_RS01510
   KEGG R01030

88. Lysophospholipase L2 (2-acylglycerophosphoglycerol, n-C14:1), EC 3.1.1.5
   H2O + 2-Acyl-sn-glycero-3-phosphoglycerol tetradec-7-enoyl => H+ + Glycerophosphoglycerol + tetradecenoate  (cytosol)
   Genes: LH19_RS02505 and LH19_RS10105 and LH19_RS26170

89. Lysophospholipase L2 (2-acylglycerophosphoethanolamine, n-C14:1), EC 3.1.1.5
   H2O + 2-Acyl-sn-glycero-3-phosphoethanolamine tetradec-7-enoyl => H+ + Glycerophosphoethanolamine + tetradecenoate  (cytosol)
   Genes: LH19_RS26170 and LH19_RS02505 and LH19_RS10105

90. Lysophospholipase L1 (2-acylglycerophosphoethanolamine, n-C18:0) (periplasm), EC 3.1.1.5
   H2O + H+ + L-2-Lysophosphatidylethanolamine => Glycerophosphoethanolamine + ocdca  (cytosol)
   Genes: LH19_RS02505 and LH19_RS10105 and LH19_RS26170

91. Lysophospholipase L2 (2-acylglycerophosphotidate, n-C14:1), EC 3.1.1.5
   H2O + 2-tetradec-7-enoyl-sn-glycerol 3-phosphate => 2 H+ + Glycerol-3-phosphate + tetradecenoate  (cytosol)
   Genes: LH19_RS02505 and LH19_RS10105 and LH19_RS26170

Genes: LH19_RS26170, LH19_RS02505, LH19_RS10105, LH19_RS02485, LH19_RS23180, LH19_RS16485, LH19_RS16250, LH19_RS16285, LH19_RS20720, LH19_RS01510, LH19_RS11225, LH19_RS16290, LH19_RS23245, LH19_RS02515, LH19_RS02490, LH19_RS15105, LH19_RS07690, LH19_RS07330, LH19_RS02465